model_modified (SysBioChalmers/EnzymeConstrained_humanModels): Thiamine metabolism
Organism: Homo sapiens
5 reactions and 3 genes.

1. HMR_4204, EC 2.7.6.2
   ATP + thiamin → AMP + H+ + thiamin-PP  (cytosol)
   Genes: TPK1

2. HMR_4206, EC 2.7.6.2
   ATP + thiamin-PP → ADP + thiamin-PPP  (cytosol)
   Genes: TPK1

3. HMR_4207, EC 3.6.1.28
   H2O + thiamin-PPP → H+ + Pi + thiamin-PP  (cytosol)
   Genes: THTPA

4. HMR_4208, EC 3.6.1.15
   H2O + thiamin-PP → H+ + Pi + thiamin-P  (cytosol)
   Genes: NTPCR

5. HMR_8744
   H2O + thiamin-PP → H+ + Pi + thiamin-P  (mitochondria)
   Genes: NTPCR

Genes: TPK1, THTPA, NTPCR